Cardiolipin Biosynthesis CL(10:0/10:0/11:0/i-20:0) (SMP0175337)

Organism: Homo sapiens
Category: Metabolite Pathway / Metabolic

Summary:
Cardiolipin (CL) is an important component of the inner mitochondrial membrane where it constitutes about 20% of the total lipid composition. It is essential for the optimal function of numerous enzymes that are involved in mitochondrial energy metabolism (Wikipedia). Cardiolipin biosynthesis occurs mainly in the mitochondria, but there also exists an alternative synthesis route for CDP-diacylglycerol that takes place in the endoplasmic reticulum. This second route may supplement this pathway. All membrane-localized enzymes are coloured dark green in the image. First, dihydroxyacetone phosphate (or glycerone phosphate) from glycolysis is used by the cytosolic enzyme glycerol-3-phosphate dehydrogenase [NAD(+)] to synthesize sn-glycerol 3-phosphate. Second, the mitochondrial outer membrane enzyme glycerol-3-phosphate acyltransferase esterifies an acyl-group to the sn-1 position of sn-glycerol 3-phosphate to form 1-acyl-sn-glycerol 3-phosphate (lysophosphatidic acid or LPA). Third, the enzyme 1-acyl-sn-glycerol-3-phosphate acyltransferase converts LPA into phosphatidic acid (PA or 1,2-diacyl-sn-glycerol 3-phosphate) by esterifying an acyl-group to the sn-2 position of the glycerol backbone. PA is then transferred to the inner mitochondrial membrane to continue cardiolipin synthesis. Fourth, magnesium-dependent phosphatidate cytidylyltransferase catalyzes the conversion of PA into CDP-diacylglycerol. Fifth, CDP-diacylglycerol--glycerol-3-phosphate 3-phosphatidyltransferase synthesizes phosphatidylglycerophosphate (PGP). Sixth, phosphatidylglycerophosphatase and protein-tyrosine phosphatase dephosphorylates PGP to form phosphatidylglycerol (PG). Last, cardiolipin synthase catalyzes the synthesis of cardiolipin by transferring a phosphatidyl group from a second CDP-diacylglycerol to PG. It requires a divalent metal cation cofactor.

Reactions among these elements:
1. Dihydroxyacetone phosphate + NADH => Glycerol 3-phosphate + NAD; catalysed by Glycerol-3-phosphate dehydrogenase [NAD(+)], cytoplasmic (GPD1)
2. Decanoyl-CoA + Glycerol 3-phosphate => Coenzyme A + LysoPA(10:0/0:0); catalysed by Glycerol-3-phosphate acyltransferase (GPAM), glycerol-3-phosphate acyltransferase
3. LysoPA(10:0/0:0) + Decanoyl-CoA => Coenzyme A + PA(10:0/10:0); catalysed by 1-Acyl-sn-glycerol-3-phosphate acyltransferase epsilon

Proteins:
Glycerol-3-phosphate dehydrogenase [NAD(+)], cytoplasmic (GPD1, P21695); 1-Acyl-sn-glycerol-3-phosphate acyltransferase epsilon (AGPAT5, Q9NUQ2); Phosphatidate cytidylyltransferase 2 (CDS2, O95674); CDP-diacylglycerol--glycerol-3-phosphate 3-phosphatidyltransferase, mitochondrial (PGS1, Q32NB8); Phosphatidylglycerophosphatase and protein-tyrosine phosphatase 1 (PTPMT1, Q8WUK0); Cardiolipin synthase (CRLS1, Q9UJA2); Glycerol-3-phosphate acyltransferase

Genes in the diagram:
GPAM

Metabolites:
CDP-DG(10:0/10:0); Coenzyme A; Cytidine monophosphate; Cytidine triphosphate; Decanoyl-CoA; Dihydroxyacetone phosphate; Glycerol 3-phosphate; Hydrogen Ion; LysoPA(10:0/0:0); NAD; NADH; PA(10:0/10:0); PG(16:0/16:0); PGP(10:0/10:0); Phosphate; Pyrophosphate; Water

References:
PMID 16678169, PMID 21173190, PMID 22409430, PMID 18238778, PMID 16460752, PMID 24549054, PMID 7772607, PMID 14702039, PMID 17974005